One subsystem of bin8.mdl (vicru93/Community-scale-metabolic-modelling-in-AD), a genome-scale metabolic model of an organism or community that the file does not name: 9 reactions and 16 genes.
The model file names no subsystems; reactions are grouped by the subsystem or pathway that their identifiers have in BiGG, VMH, KEGG or MetaCyc, so a group may be only a fragment of its pathway.

1. Pyruvate:carbon-dioxide ligase (ADP-forming), EC 6.4.1.1
   ATP + Pyruvate + H2CO3 <-> ADP + Phosphate + Oxaloacetate + H+  (cytosol)
   Genes: bin8_SPAdes_re-assembly_contigs.fa_assembly.RAST.CDS.525

2. (S)-malate:NAD+ oxidoreductase, EC 1.1.1.37, 1.1.1.299
   NAD + L-Malate <-> NADH + Oxaloacetate + H+  (cytosol)
   Genes: bin8_SPAdes_re-assembly_contigs.fa_assembly.RAST.CDS.78_mRNA and bin8_SPAdes_re-assembly_contigs.fa_assembly.RAST.CDS.78

3. acetyl-CoA:oxaloacetate C-acetyltransferase (thioester-hydrolysing), EC 4.1.3.7, 2.3.3.1, 2.3.3.3, 2.3.3.16
   H2O + Acetyl-CoA + Oxaloacetate -> CoA + H+ + Citrate  (cytosol)
   Genes: bin8_SPAdes_re-assembly_contigs.fa_assembly.RAST.CDS.638_mRNA and bin8_SPAdes_re-assembly_contigs.fa_assembly.RAST.CDS.638

4. citrate hydro-lyase (cis-aconitate-forming), EC 4.2.1.4, 4.2.1.3
   Citrate <-> H2O + cis-Aconitate  (cytosol)
   Genes: bin8_SPAdes_re-assembly_contigs.fa_assembly.RAST.CDS.637 and bin8_SPAdes_re-assembly_contigs.fa_assembly.RAST.CDS.781_mRNA and bin8_SPAdes_re-assembly_contigs.fa_assembly.RAST.CDS.637_mRNA and bin8_SPAdes_re-assembly_contigs.fa_assembly.RAST.CDS.781

5. isocitrate hydro-lyase (cis-aconitate-forming), EC 4.2.1.3
   Isocitrate <-> H2O + cis-Aconitate  (cytosol)
   Genes: bin8_SPAdes_re-assembly_contigs.fa_assembly.RAST.CDS.637 and bin8_SPAdes_re-assembly_contigs.fa_assembly.RAST.CDS.781_mRNA and bin8_SPAdes_re-assembly_contigs.fa_assembly.RAST.CDS.637_mRNA and bin8_SPAdes_re-assembly_contigs.fa_assembly.RAST.CDS.781

6. (S)-malate hydro-lyase (fumarate-forming), EC 4.2.1.2
   L-Malate <-> H2O + Fumarate  (cytosol)
   Genes: bin8_SPAdes_re-assembly_contigs.fa_assembly.RAST.CDS.68_mRNA and bin8_SPAdes_re-assembly_contigs.fa_assembly.RAST.CDS.68

7. Isocitrate:NADP+ oxidoreductase (decarboxylating), EC 1.1.1.42
   NADP + Isocitrate <-> NADPH + H+ + Oxalosuccinate  (cytosol)
   Genes: bin8_SPAdes_re-assembly_contigs.fa_assembly.RAST.CDS.1186_mRNA and bin8_SPAdes_re-assembly_contigs.fa_assembly.RAST.CDS.1186

8. oxalosuccinate carboxy-lyase (2-oxoglutarate-forming), EC 4.1.1.-, 1.1.1.42
   H+ + Oxalosuccinate -> CO2 + 2-Oxoglutarate  (cytosol)
   Genes: bin8_SPAdes_re-assembly_contigs.fa_assembly.RAST.CDS.1186_mRNA and bin8_SPAdes_re-assembly_contigs.fa_assembly.RAST.CDS.1186

9. 2-oxoglutarate:ferredoxin oxidoreductase (decarboxylating), EC 1.2.7.3
   CoA + 2-Oxoglutarate + 2 Oxidizedferredoxin -> CO2 + H+ + Succinyl-CoA + 2 Reducedferredoxin  (cytosol)
   Genes: bin8_SPAdes_re-assembly_contigs.fa_assembly.RAST.CDS.1077 and bin8_SPAdes_re-assembly_contigs.fa_assembly.RAST.CDS.1632 and bin8_SPAdes_re-assembly_contigs.fa_assembly.RAST.CDS.67

Subsystem: Citrate cycle (TCA cycle)